Pentose phosphate pathway in an organism or community that the file does not name
Subsystem of GCF_009874155.1 (pascalaldo/bigg_models_data), a genome-scale metabolic model of an organism or community that the file does not name. It holds 15 reactions and 40 genes.
The model file names no subsystems; reactions are grouped by the subsystem or pathway that their identifiers have in BiGG, VMH, KEGG or MetaCyc, so a group may be only a fragment of its pathway.

1. Glucose 6-phosphate dehydrogenase, EC 1.1.1.363, 1.1.1.49
   D-Glucose 6-phosphate + NADP+ ⇌ 6-phospho-D-glucono-1,5-lactone + H+ + NADPH  (cytosol)
   Genes: CLOINNGCF_009874155_21030

2. 6-phosphogluconolactonase, EC 3.1.1.31
   6-phospho-D-glucono-1,5-lactone + H2O → 6-Phospho-D-gluconate + H+  (cytosol)
   Genes: CLOINNGCF_009874155_04030 or CLOINNGCF_009874155_21040

3. 6-phosphogluconate dehydratase, EC 4.2.1.12
   6-Phospho-D-gluconate → 2-Dehydro-3-deoxy-D-gluconate 6-phosphate + H2O  (cytosol)
   Genes: CLOINNGCF_009874155_15750

4. 2-dehydro-3-deoxy-phosphogluconate aldolase, EC 4.1.2.14, 4.1.2.55
   2-Dehydro-3-deoxy-D-gluconate 6-phosphate → Glyceraldehyde 3-phosphate + Pyruvate  (cytosol)
   Genes: CLOINNGCF_009874155_07075 or CLOINNGCF_009874155_07160 or CLOINNGCF_009874155_13545 or CLOINNGCF_009874155_17280 or CLOINNGCF_009874155_18320

5. Transaldolase, EC 2.2.1.2
   Glyceraldehyde 3-phosphate + Sedoheptulose 7-phosphate ⇌ D-Erythrose 4-phosphate + D-Fructose 6-phosphate  (cytosol)
   Genes: CLOINNGCF_009874155_03505 or CLOINNGCF_009874155_04170 or CLOINNGCF_009874155_06790

6. Sedoheptulose 1,7-bisphosphate D-glyceraldehyde-3-phosphate-lyase, EC 4.1.2.13
   Sedoheptulose 1,7-bisphosphate ⇌ Dihydroxyacetone phosphate + D-Erythrose 4-phosphate  (cytosol)
   Genes: CLOINNGCF_009874155_01215 or CLOINNGCF_009874155_01375 or CLOINNGCF_009874155_07120 or CLOINNGCF_009874155_13275 or CLOINNGCF_009874155_14880 or CLOINNGCF_009874155_21955

7. Transketolase, EC 2.2.1.1
   D-Erythrose 4-phosphate + D-Xylulose 5-phosphate ⇌ D-Fructose 6-phosphate + Glyceraldehyde 3-phosphate  (cytosol)
   Genes: CLOINNGCF_009874155_04455 or CLOINNGCF_009874155_04460 or CLOINNGCF_009874155_10920 or CLOINNGCF_009874155_10925 or CLOINNGCF_009874155_20755 or (CLOINNGCF_009874155_20750 and CLOINNGCF_009874155_20755)

8. Transketolase, EC 2.2.1.1
   Alpha-D-Ribose 5-phosphate + D-Xylulose 5-phosphate ⇌ Glyceraldehyde 3-phosphate + Sedoheptulose 7-phosphate  (cytosol)
   Genes: CLOINNGCF_009874155_04455 or CLOINNGCF_009874155_04460 or CLOINNGCF_009874155_10920 or CLOINNGCF_009874155_20755 or (CLOINNGCF_009874155_20750 and CLOINNGCF_009874155_20755)

9. Phosphofructokinase (s7p), EC 2.7.1.11
   ATP + Sedoheptulose 7-phosphate → ADP + H+ + Sedoheptulose 1,7-bisphosphate  (cytosol)
   Genes: CLOINNGCF_009874155_14540 or CLOINNGCF_009874155_14620

10. Phosphogluconate dehydrogenase, EC 1.1.1.351, 1.1.1.44
   6-Phospho-D-gluconate + NADP+ → CO2 + NADPH + D-Ribulose 5-phosphate  (cytosol)
   Genes: CLOINNGCF_009874155_13575 or CLOINNGCF_009874155_21035

11. Ribulose 5-phosphate 3-epimerase, EC 5.1.3.1
   D-Ribulose 5-phosphate ⇌ D-Xylulose 5-phosphate  (cytosol)
   Genes: CLOINNGCF_009874155_07215 or CLOINNGCF_009874155_13220 or CLOINNGCF_009874155_13440 or CLOINNGCF_009874155_13645 or CLOINNGCF_009874155_17085

12. Ribose-5-phosphate isomerase, EC 5.3.1.6
   Alpha-D-Ribose 5-phosphate ⇌ D-Ribulose 5-phosphate  (cytosol)
   Genes: CLOINNGCF_009874155_01755 or CLOINNGCF_009874155_08495 or CLOINNGCF_009874155_10775 or CLOINNGCF_009874155_17735 or CLOINNGCF_009874155_21025

13. Glucose 6 phosphate isomerase, EC 5.1.3.15, 5.3.1.9
   D-Glucose 6-phosphate ⇌ Beta D glucose 6 phosphate  (cytosol)
   Genes: CLOINNGCF_009874155_17025

14. Beta-D-Glucose-6-phosphate NADP+ 1-oxoreductase, EC 1.1.1.363, 1.1.1.49
   Beta D glucose 6 phosphate + NADP+ → 6-phospho-D-glucono-1,5-lactone + H+ + NADPH  (cytosol)
   Genes: CLOINNGCF_009874155_21030

15. PPM2_2
   2-deoxy-alpha-D-ribose 1-phosphate → 2-Deoxy-D-ribose 5-phosphate + 2 H+  (cytosol)
   Genes: CLOINNGCF_009874155_18110

Genes: CLOINNGCF_009874155_07075, CLOINNGCF_009874155_07160, CLOINNGCF_009874155_13545, CLOINNGCF_009874155_17280, CLOINNGCF_009874155_18320, CLOINNGCF_009874155_15750, CLOINNGCF_009874155_01215, CLOINNGCF_009874155_01375, CLOINNGCF_009874155_07120, CLOINNGCF_009874155_13275, CLOINNGCF_009874155_14880, CLOINNGCF_009874155_21955, CLOINNGCF_009874155_21030, CLOINNGCF_009874155_17025, CLOINNGCF_009874155_13575, CLOINNGCF_009874155_21035, CLOINNGCF_009874155_14540, CLOINNGCF_009874155_14620, CLOINNGCF_009874155_04030, CLOINNGCF_009874155_21040, CLOINNGCF_009874155_18110, CLOINNGCF_009874155_07215, CLOINNGCF_009874155_13220, CLOINNGCF_009874155_13440, CLOINNGCF_009874155_13645, CLOINNGCF_009874155_17085, CLOINNGCF_009874155_01755, CLOINNGCF_009874155_08495, CLOINNGCF_009874155_10775, CLOINNGCF_009874155_17735, CLOINNGCF_009874155_21025, CLOINNGCF_009874155_03505, CLOINNGCF_009874155_04170, CLOINNGCF_009874155_06790, CLOINNGCF_009874155_04455, CLOINNGCF_009874155_04460, CLOINNGCF_009874155_10920, CLOINNGCF_009874155_20755, CLOINNGCF_009874155_20750, CLOINNGCF_009874155_10925